Cofactor and Prosthetic Group Biosynthesis in an organism or community that the file does not name
Subsystem of bin_26_operams (gzampieri/coco_paper), a genome-scale metabolic model of an organism or community that the file does not name. It holds 92 reactions and 66 genes.
The model file names no subsystems; reactions are grouped by the subsystem or pathway that their identifiers have in BiGG, VMH, KEGG or MetaCyc, so a group may be only a fragment of its pathway.

1. 4-amino-2-methyl-5-phosphomethylpyrimidine synthetase
   5-amino-1-(5-phospho-D-ribosyl)imidazole + H2O + NAD+ → 4-Amino-2-methyl-5-phosphomethylpyrimidine + 2 Formate + 3 H+ + NADH  (cytosol)
   Genes: bin_26_operams__4_170

2. Phosphomethylpyrimidine kinase, EC 2.7.4.7
   4-Amino-2-methyl-5-phosphomethylpyrimidine + ATP → 2-Methyl-4-amino-5-hydroxymethylpyrimidine diphosphate + ADP  (cytosol)
   Genes: bin_26_operams__1_306

3. Thiamine-phosphate diphosphorylase, EC 2.5.1.3
   2-Methyl-4-amino-5-hydroxymethylpyrimidine diphosphate + 4-Methyl-5-(2-phosphoethyl)-thiazole + H+ → Diphosphate + Thiamin monophosphate  (cytosol)
   Genes: bin_26_operams__1_306

4. Thiamine-phosphate kinase, EC 2.7.4.16
   ATP + Thiamin monophosphate → ADP + Thiamine diphosphate  (cytosol)
   Genes: bin_26_operams__2_152 or bin_26_operams__6_40

5. Acidphosphatase, EC 3.1.3.2
   2 H2O + Thiamine diphosphate → H+ + 2 Phosphate + Thiamin  (cytosol)

6. 5-amino-6-(5-phosphoribosylamino)uracil reductase, EC 1.1.1.193
   5-Amino-6-(5'-phosphoribosylamino)uracil + H+ + NADPH → 5-Amino-6-(5'-phosphoribitylamino)uracil + NADP+  (cytosol)
   Genes: bin_26_operams__1_31

7. Pyrimidine phosphatase, EC 3.1.3.-
   5-Amino-6-(5'-phosphoribitylamino)uracil + H2O → 4-(1-D-Ribitylamino)-5-aminouracil + Phosphate  (cytosol)

8. Riboflavin synthase, EC 2.5.1.78
   4-(1-D-Ribitylamino)-5-aminouracil + 3,4-dihydroxy-2-butanone 4-phosphate → 6,7-Dimethyl-8-(1-D-ribityl)lumazine + 2 H2O + Phosphate  (cytosol)
   Genes: bin_26_operams__10_29 and bin_26_operams__2_158

9. Riboflavin synthase, EC 2.5.1.9
   2 6,7-Dimethyl-8-(1-D-ribityl)lumazine → 4-(1-D-Ribitylamino)-5-aminouracil + Riboflavin  (cytosol)
   Genes: bin_26_operams__10_29 and bin_26_operams__2_158

10. Riboflavin kinase, EC 2.7.1.26
   ATP + Riboflavin → ADP + FMN + H+  (cytosol)

11. FMN adenylyltransferase, EC 2.7.7.2
   ATP + FMN + H+ → FAD + Diphosphate  (cytosol)

12. Aspartate 1-decarboxylase, EC 4.1.1.15
   L-Aspartate + H+ → Beta-Alanine + CO2  (cytosol)
   Genes: bin_26_operams__1_312 or bin_26_operams__9_49

13. Pantothenate synthase, EC 6.3.2.1
   Beta-Alanine + ATP + (R)-Pantoate → AMP + H+ + (R)-Pantothenate + Diphosphate  (cytosol)
   Genes: bin_26_operams__5_139

14. Pantothenate kinase, EC 2.7.1.33
   ATP + (R)-Pantothenate → D-4'-Phosphopantothenate + ADP + H+  (cytosol)
   Genes: bin_26_operams__1_33

15. Phosphopantothenate-cysteine ligase, EC 6.3.2.5
   D-4'-Phosphopantothenate + CTP + L-Cysteine → N-((R)-4-Phosphopantothenoyl)-L-cysteine + CMP + H+ + Diphosphate  (cytosol)
   Genes: bin_26_operams__2_1

16. Phosphopantothenoylcysteine decarboxylase, EC 4.1.1.36
   N-((R)-4-Phosphopantothenoyl)-L-cysteine + H+ → CO2 + Pantetheine 4'-phosphate  (cytosol)
   Genes: bin_26_operams__2_1

17. Pantetheine-phosphate adenylyltransferase, EC 2.7.7.3
   ATP + H+ + Pantetheine 4'-phosphate → Dephospho-CoA + Diphosphate  (cytosol)
   Genes: bin_26_operams__6_7

18. Dephospho-CoA kinase, EC 2.7.1.24
   ATP + Dephospho-CoA → ADP + CoA + H+  (cytosol)
   Genes: bin_26_operams__5_140

19. L-aspartate oxidase
   L-Aspartate + Ubiquinone-8 → H+ + Iminoaspartate + Ubiquinol-8  (cytosol)

20. Quinolinate synthase, EC 2.5.1.72
   Dihydroxyacetone phosphate + Iminoaspartate → 2 H2O + Phosphate + Quinolinate  (cytosol)
   Genes: bin_26_operams__13_22

21. Nicotinate-nucleotide diphosphorylase (carboxylating), EC 2.4.2.19
   2 H+ + 5-Phospho-alpha-D-ribose 1-diphosphate + Quinolinate → CO2 + Nicotinate D-ribonucleotide + Diphosphate  (cytosol)
   Genes: bin_26_operams__6_83

22. Biotin synthase, EC 2.8.1.6
   Dethiobiotin + 2 Sulfur ⇌ Biotin + Hydrogen sulfide  (cytosol)

23. Cyclic pyranopterin monophosphate synthase, EC 4.1.99.18
   GTP + H2O → Cyclic pyranopterin monophosphate + Diphosphate  (cytosol)
   Genes: bin_26_operams__4_121 or bin_26_operams__6_33 or (bin_26_operams__1_134 and bin_26_operams__4_121)

24. Molybdopterin synthase
   Cyclic pyranopterin monophosphate + Cu2+ + 2 MoaD Protein with thiocarboxylate → 5 H+ + 2 MoaD Protein with carboxylate + Molybdopterin  (cytosol)
   Genes: bin_26_operams__1_324 or bin_26_operams__5_100

25. Molybdopterin synthase sulfurylase
   ATP + H+ + MoaD Protein with carboxylate → MoaD Protein with bound AMP + Diphosphate  (cytosol)
   Genes: bin_26_operams__4_165

26. MoaD sulfuration (nadh, assumed)
   IscS with bound sulfur + MoaD Protein with bound AMP + NADH → AMP + IscS sulfur acceptor protein + MoaD Protein with thiocarboxylate + NAD+  (cytosol)
   Genes: bin_26_operams__5_107

27. ISC Cysteine desulfuration
   L-Cysteine + IscS sulfur acceptor protein → L-Alanine + IscS with bound sulfur  (cytosol)
   Genes: bin_26_operams__5_107

28. Alanine transaminase
   L-Alanine + Pyridoxal 5'-phosphate → Pyridoxamine 5'-phosphate + Pyruvate  (cytosol)
   Genes: bin_26_operams__2_167

29. Pyridoxamine 5'-phosphate oxidase, EC 1.4.3.5
   H2O + O2 + Pyridoxamine 5'-phosphate → Hydrogen peroxide + Ammonium + Pyridoxal 5'-phosphate  (cytosol)
   Genes: bin_26_operams__2_60

30. D-alanine transaminase
   D-Alanine + Pyridoxal 5'-phosphate → Pyridoxamine 5'-phosphate + Pyruvate  (cytosol)
   Genes: bin_26_operams__2_167

31. ISC [2Fe-2S] regeneration
   [2Fe-1S] desulfurated iron-sulfur cluster + IscS with bound sulfur + IscU scaffold protein → 4 H+ + IscS sulfur acceptor protein + IscU with bound [2Fe-2S] cluster  (cytosol)
   Genes: bin_26_operams__5_106 and bin_26_operams__5_107

32. ISC [2Fe-2S] Synthesis II
   FADH2 + 2 Fe2+ + 2 IscS with bound sulfur + IscU with bound [2Fe-2S] cluster → FAD + 6 H+ + 2 IscS sulfur acceptor protein + IscU with two bound [2Fe-2S] clusters  (cytosol)
   Genes: bin_26_operams__5_106 and bin_26_operams__5_107

33. ISC [4Fe-4S] Reduction
   FADH2 + 2 H+ + IscU with two bound [2Fe-2S] clusters → FAD + IscU with bound [4Fe-4S] cluster  (cytosol)
   Genes: bin_26_operams__5_106 or (bin_26_operams__5_106 and bin_26_operams__5_107)

34. ISC [4Fe-4S] Transfer
   4 H+ + IscU with bound [4Fe-4S] cluster → [4Fe-4S] iron-sulfur cluster + IscU scaffold protein  (cytosol)
   Genes: bin_26_operams__5_106 or (bin_26_operams__5_106 and bin_26_operams__5_107)

35. Lipoate synthase
   [4Fe-4S] iron-sulfur cluster + 2 S-Adenosyl-L-methionine + H+ + NAD+ + Octanoate (protein bound) → [2Fe-2S] iron-sulfur cluster + 2 5'-Deoxyadenosine + 2 Fe2+ + Lipoate (protein bound) + 2 L-Methionine + NADH  (cytosol)

36. Biotin synthase
   [2Fe-2S] iron-sulfur cluster + S-Adenosyl-L-methionine + Dethiobiotin → [2Fe-1S] desulfurated iron-sulfur cluster + Biotin + 5'-Deoxyadenosine + H+ + L-Methionine  (cytosol)

37. SUF [2Fe-2S] regeneration
   [2Fe-1S] desulfurated iron-sulfur cluster + ATP + H2O + SufBCD scaffold complex + SufSE with bound sulfur → ADP + 5 H+ + Phosphate + SufBCD with bound [2Fe-2S] cluster + SufSE sulfur acceptor complex  (cytosol)
   Genes: bin_26_operams__9_33 or (bin_26_operams__9_32 and bin_26_operams__9_33) or (bin_26_operams__2_159 and bin_26_operams__9_32 and bin_26_operams__9_33)

38. SUF [2Fe-2S] Synthesis II
   ATP + FADH2 + 2 Fe2+ + H2O + SufBCD with bound [2Fe-2S] cluster + 2 SufSE with bound sulfur → ADP + FAD + 7 H+ + Phosphate + SufBCD with two bound [2Fe-2S] clusters + 2 SufSE sulfur acceptor complex  (cytosol)
   Genes: bin_26_operams__9_33 or (bin_26_operams__9_32 and bin_26_operams__9_33) or (bin_26_operams__2_159 and bin_26_operams__9_32 and bin_26_operams__9_33)

39. SUF [4Fe-4S] Reduction
   FADH2 + 2 H+ + SufBCD with two bound [2Fe-2S] clusters → FAD + SufBCD with bound [4Fe-4S] cluster  (cytosol)
   Genes: bin_26_operams__9_33 or (bin_26_operams__9_32 and bin_26_operams__9_33)

40. SUF [4Fe-4S] Transfer
   4 H+ + SufBCD with bound [4Fe-4S] cluster → [4Fe-4S] iron-sulfur cluster + SufBCD scaffold complex  (cytosol)
   Genes: bin_26_operams__9_32 and bin_26_operams__9_33

41. SUF Cysteine desulfuration
   L-Cysteine + SufSE sulfur acceptor complex → L-Alanine + SufSE with bound sulfur  (cytosol)
   Genes: bin_26_operams__2_159

42. SUF [2Fe-2S] Transfer
   4 H+ + SufBCD with bound [2Fe-2S] cluster → [2Fe-2S] iron-sulfur cluster + SufBCD scaffold complex  (cytosol)
   Genes: bin_26_operams__9_32 and bin_26_operams__9_33

43. 5'-deoxyadenosine nuclosidase
   5'-Deoxyadenosine + H2O → 5'-deoxyribose + Adenine  (cytosol)

44. Sirohydrochlorin ferrochelatase, EC 4.99.1.4
   Fe2+ + Sirohydrochlorin → 3 H+ + Siroheme  (cytosol)
   Genes: bin_26_operams__1_38 and bin_26_operams__3_157

45. ISC [2Fe-2S] Transfer
   4 H+ + IscU with bound [2Fe-2S] cluster → [2Fe-2S] iron-sulfur cluster + IscU scaffold protein  (cytosol)
   Genes: bin_26_operams__5_106 or (bin_26_operams__5_106 and bin_26_operams__5_107)

46. Molybdopterin adenylyltransferase, EC 2.7.7.75
   ATP + H+ + Molybdopterin → Adenylated molybdopterin + Diphosphate  (cytosol)
   Genes: bin_26_operams__6_43

47. Bis-molybdenum cofactor synthase
   Molybdenum cofactor + Adenylated molybdopterin → AMP + Bis-molybdenum cofactor + Cu2+  (cytosol)
   Genes: bin_26_operams__2_182 or bin_26_operams__3_28

48. Bis-molybdopterin guanine dinucleotide synthase (single GDP)
   Bis-molybdenum cofactor + GTP + H+ → Bis-molybdopterin mono-guanine dinucleotide + Diphosphate  (cytosol)
   Genes: bin_26_operams__1_330 or bin_26_operams__4_122

49. Bis-molybdopterin guanine dinucleotide synthase
   Bis-molybdopterin mono-guanine dinucleotide + GTP + H+ → Bis-molybdopterin guanine dinucleotide + Diphosphate  (cytosol)
   Genes: bin_26_operams__1_330 or bin_26_operams__4_122

50. Molybdenum cofactor synthase
   2 H+ + Molybdate + Adenylated molybdopterin → AMP + Cu2+ + H2O + Molybdenum cofactor  (cytosol)
   Genes: bin_26_operams__2_182 or bin_26_operams__3_28

51. 3,4-Dihydroxy-2-butanone-4-phosphate synthase, EC 4.1.99.12
   D-Ribulose 5-phosphate → 3,4-dihydroxy-2-butanone 4-phosphate + Formate + H+  (cytosol)
   Genes: bin_26_operams__4_59

52. Dihydrofolate synthase, EC 6.3.2.17
   ATP + Dihydropteroate + L-Glutamate → ADP + 7,8-Dihydrofolate + H+ + Phosphate  (cytosol)
   Genes: bin_26_operams__10_27 or bin_26_operams__1_230 or bin_26_operams__7_88

53. Dihydrofolate reductase, EC 1.5.1.3
   7,8-Dihydrofolate + H+ + NADPH ⇌ NADP+ + 5,6,7,8-Tetrahydrofolate  (cytosol)

54. 1,4-dihydroxy-2-napthoyl-CoA synthase
   H+ + O-Succinylbenzoyl-CoA → 1,4-dihydroxy-2-napthoyl-CoA + H2O  (cytosol)

55. 1,4-dihydroxy-2-napthoyl-CoA thioesterase
   1,4-dihydroxy-2-napthoyl-CoA + H2O → CoA + 1,4-Dihydroxy-2-naphthoate + H+  (cytosol)

56. 1,4-dihydroxy-2-naphthoate octaprenyltransferase, EC 2.5.1.74
   1,4-Dihydroxy-2-naphthoate + H+ + All-trans-Octaprenyl diphosphate → 2-Demethylmenaquinol 8 + CO2 + Diphosphate  (cytosol)
   Genes: bin_26_operams__1_326

57. S-adenosylmethione:2-demthylmenaquinole methyltransferase (menaquinone 8), EC 2.1.1.163
   2-Demethylmenaquinol 8 + S-Adenosyl-L-methionine → S-Adenosyl-L-homocysteine + H+ + Menaquinol 8  (cytosol)
   Genes: bin_26_operams__13_4

58. Dimethylallyltranstransferase, EC 2.5.1.1
   Dimethylallyl diphosphate + Isopentenyl diphosphate → Geranyl diphosphate + Diphosphate  (cytosol)
   Genes: bin_26_operams__1_223

59. Geranyltranstransferase, EC 2.5.1.10
   Geranyl diphosphate + Isopentenyl diphosphate → Farnesyl diphosphate + Diphosphate  (cytosol)
   Genes: bin_26_operams__1_223 or bin_26_operams__1_27

60. Octaprenyl pyrophosphate synthase, EC 2.5.1.90
   Farnesyl diphosphate + 5 Isopentenyl diphosphate → All-trans-Octaprenyl diphosphate + 5 Diphosphate  (cytosol)

61. Hydroxybenzoate octaprenyltransferase, EC 2.5.1.39
   4-Hydroxybenzoate + All-trans-Octaprenyl diphosphate → 3-Octaprenyl-4-hydroxybenzoate + Diphosphate  (cytosol)

62. Octaprenyl-hydroxybenzoate decarboxylase, EC 4.1.1.98
   3-Octaprenyl-4-hydroxybenzoate + H+ → 2-Octaprenylphenol + CO2  (cytosol)
   Genes: bin_26_operams__2_154

63. 2-Octaprenylphenol hydroxylase
   2-Octaprenylphenol + 0.5 O2 → 2-Octaprenyl-6-hydroxyphenol  (cytosol)
   Genes: bin_26_operams__2_207

64. Undecaprenyl diphosphate synthase, EC 2.5.1, 2.5.1.31, 2.5.1.
   Farnesyl diphosphate + 8 Isopentenyl diphosphate → 8 Diphosphate + Undecaprenyl diphosphate  (cytosol)
   Genes: bin_26_operams__1_27

65. 1-Deoxy-D-xylulose kinase, EC 2.7.1
   ATP + 1-deoxy-D-xylulose → ADP + 1-deoxy-D-xylulose 5-phosphate + H+  (cytosol)

66. Thiazole phosphate synthesis
   ATP + L-Cysteine + 1-deoxy-D-xylulose 5-phosphate + L-Tyrosine → 4-Methyl-5-(2-phosphoethyl)-thiazole + L-Alanine + AMP + CO2 + H+ + H2O + Diphosphate + 4-Hydroxy-benzyl alcohol  (cytosol)
   Genes: bin_26_operams__5_107 or (bin_26_operams__5_97 and bin_26_operams__5_98)

67. Glutathione oxidoreductase, EC 1.8.1.7
   Oxidized glutathione + H+ + NADPH ⇌ 2 Reduced glutathione + NADP+  (cytosol)
   Genes: bin_26_operams__3_82

68. GTP cyclohydrolase I, EC 3.5.4.16
   GTP + H2O → 2-Amino-4-hydroxy-6-(erythro-1,2,3-trihydroxypropyl)dihydropteridine triphosphate + Formate + H+  (cytosol)
   Genes: bin_26_operams__12_9

69. Dihydroneopterin triphosphate pyrophosphatase, EC 3.6.1.67
   2-Amino-4-hydroxy-6-(erythro-1,2,3-trihydroxypropyl)dihydropteridine triphosphate + H2O → Dihydroneopterin monophosphate + H+ + Diphosphate  (cytosol)
   Genes: bin_26_operams__10_15 or bin_26_operams__11_20

70. Dihydroneopterin monophosphate dephosphorylase, EC 3.6.1.-
   Dihydroneopterin monophosphate + H2O → Dihydroneopterin + Phosphate  (cytosol)
   Genes: bin_26_operams__10_15 or bin_26_operams__11_20 or bin_26_operams__4_81

71. GTP diphosphokinase, EC 2.7.6.5
   ATP + GTP → AMP + Guanosine 3'-diphosphate 5'-triphosphate + H+  (cytosol)
   Genes: bin_26_operams__4_76

72. Guanosine 3'-diphosphate 5'-triphosphate 3'-diphosphatase, EC 3.1.7.2
   Guanosine 3'-diphosphate 5'-triphosphate + H2O → GTP + Diphosphate  (cytosol)

73. Hydroxyethylthiazole kinase, EC 2.7.1.50
   4-Methyl-5-(2-hydroxyethyl)-thiazole + ATP → 4-Methyl-5-(2-phosphoethyl)-thiazole + ADP + H+  (cytosol)
   Genes: bin_26_operams__2_60

74. Hydroxymethylpyrimidine kinase (ATP), EC 2.7.1.49
   4-Amino-5-hydroxymethyl-2-methylpyrimidine + ATP → 4-Amino-2-methyl-5-phosphomethylpyrimidine + ADP + H+  (cytosol)
   Genes: bin_26_operams__1_306

75. 3-methyl-2-oxobutanoate hydroxymethyltransferase, EC 2.1.2.11
   3-Methyl-2-oxobutanoate + H2O + 5,10-Methylenetetrahydrofolate → 2-Dehydropantoate + 5,6,7,8-Tetrahydrofolate  (cytosol)

76. 2-dehydropantoate 2-reductase, EC 1.1.1.169
   2-Dehydropantoate + H+ + NADPH → NADP+ + (R)-Pantoate  (cytosol)
   Genes: bin_26_operams__4_12

77. NAD diphosphatase, EC 3.6.1.9
   H2O + NAD+ → AMP + 2 H+ + NMN  (cytosol)
   Genes: bin_26_operams__14_7

78. Nicotinamide-nucleotide adenylyltransferase, EC 2.7.7.18
   ATP + H+ + NMN → NAD+ + Diphosphate  (cytosol)
   Genes: bin_26_operams__1_323

79. NAD kinase, EC 2.7.1.23
   ATP + NAD+ → ADP + H+ + NADP+  (cytosol)
   Genes: bin_26_operams__3_6

80. NAD synthase (nh3), EC 6.3.1.5
   ATP + Deamino-NAD+ + Ammonium → AMP + H+ + NAD+ + Diphosphate  (cytosol)
   Genes: bin_26_operams__4_82

81. Nicotinamidase, EC 3.5.1.19
   H2O + Nicotinamide → Nicotinate + Ammonium  (cytosol)
   Genes: bin_26_operams__2_96

82. Octanoate non-lipoylated apo domain ligase
   ATP + H+ + Octanoate (n-C8:0) → AMP + Octanoate (protein bound) + Diphosphate  (cytosol)

83. Ribosylnicotinamide kinase, EC 2.7.1.22
   ATP + N Ribosylnicotinamide C11H15N2O5 → ADP + H+ + NMN  (cytosol)

84. Chorismate pyruvate lyase, EC 4.1.3.40
   Chorismate → 4-Hydroxybenzoate + Pyruvate  (cytosol)

85. Glutamate-1-semialdehyde aminotransferase, EC 5.4.3.8
   L-Glutamate 1-semialdehyde ⇌ 5-Amino-4-oxopentanoate  (cytosol)
   Genes: bin_26_operams__1_24

86. Porphobilinogen synthase, EC 4.2.1.24
   2 5-Amino-4-oxopentanoate → H+ + 2 H2O + Porphobilinogen  (cytosol)
   Genes: bin_26_operams__11_7

87. Hydroxymethylbilane synthase, EC 4.3.1.8
   H2O + 4 Porphobilinogen → Hydroxymethylbilane + 4 Ammonium  (cytosol)
   Genes: bin_26_operams__3_4

88. Uroporphyrinogen-III synthase, EC 4.2.1.75
   Hydroxymethylbilane → H2O + Uroporphyrinogen III  (cytosol)
   Genes: bin_26_operams__1_37

89. Uroporphyrinogen methyltransferase, EC 2.1.1.107
   2 S-Adenosyl-L-methionine + Uroporphyrinogen III → 2 S-Adenosyl-L-homocysteine + Dihydrosirohydrochlorin + H+  (cytosol)
   Genes: bin_26_operams__1_37 or (bin_26_operams__1_38 and bin_26_operams__3_157)

90. Sirohydrochlorin dehydrogenase (NAD), EC 1.3.1.76
   Dihydrosirohydrochlorin + NAD+ → H+ + NADH + Sirohydrochlorin  (cytosol)
   Genes: bin_26_operams__1_38 and bin_26_operams__3_157

91. Glutamyl-tRNA reductase, EC 1.2.1.70
   L-Glutamyl-tRNA(Glu) + H+ + NADPH → L-Glutamate 1-semialdehyde + NADP+ + TRNA (Glu)  (cytosol)
   Genes: bin_26_operams__3_158

92. Glutamyl-tRNA synthetase, EC 6.1.1.24
   ATP + L-Glutamate + TRNA (Glu) → AMP + L-Glutamyl-tRNA(Glu) + Diphosphate  (cytosol)
   Genes: bin_26_operams__1_224

Genes: bin_26_operams__2_167, bin_26_operams__13_4, bin_26_operams__4_170, bin_26_operams__1_31, bin_26_operams__1_312, bin_26_operams__9_49, bin_26_operams__2_182, bin_26_operams__3_28, bin_26_operams__1_330, bin_26_operams__4_122, bin_26_operams__4_121, bin_26_operams__6_33, bin_26_operams__1_134, bin_26_operams__4_59, bin_26_operams__10_27, bin_26_operams__1_230, bin_26_operams__7_88, bin_26_operams__1_326, bin_26_operams__1_223, bin_26_operams__10_15, bin_26_operams__11_20, bin_26_operams__4_81, bin_26_operams__5_140, bin_26_operams__4_12, bin_26_operams__1_24, bin_26_operams__3_158, bin_26_operams__1_224, bin_26_operams__1_27, bin_26_operams__3_82, bin_26_operams__12_9, bin_26_operams__4_76, bin_26_operams__2_60, bin_26_operams__3_4, bin_26_operams__1_306, bin_26_operams__5_106, bin_26_operams__5_107, bin_26_operams__6_43, bin_26_operams__1_324, bin_26_operams__5_100, bin_26_operams__4_165, bin_26_operams__14_7, bin_26_operams__3_6, bin_26_operams__4_82, bin_26_operams__1_323, bin_26_operams__2_96, bin_26_operams__6_83, bin_26_operams__2_154, bin_26_operams__2_207, bin_26_operams__5_139, bin_26_operams__1_33, bin_26_operams__11_7, bin_26_operams__2_1, bin_26_operams__6_7, bin_26_operams__13_22, bin_26_operams__10_29, bin_26_operams__2_158, bin_26_operams__9_33, bin_26_operams__9_32, bin_26_operams__2_159, bin_26_operams__1_38, bin_26_operams__3_157, bin_26_operams__5_97, bin_26_operams__5_98, bin_26_operams__2_152, bin_26_operams__6_40, bin_26_operams__1_37